One subsystem of rk_A_aegypti (natJimenez/eukaryo_methods), a genome-scale metabolic model of an organism or community that the file does not name: 24 reactions and 48 genes.
The model file names no subsystems; reactions are grouped by the subsystem or pathway that their identifiers have in BiGG, VMH, KEGG or MetaCyc, so a group may be only a fragment of its pathway.

1. Carbon-dioxide:ammonia ligase (ADP-forming,carbamate-phosphorylating), EC 6.3.4.16
   H2O + 2 ATP + CO2 + Ammonia ⇌ 2 ADP + Orthophosphate + Carbamoyl phosphate  (system)
   Genes: XP_021698953.1
   Rhea 10627; KEGG R00149
   Note: Included by getKEGGModelForOrganism (using HMMs)

2. 2-oxoglutaramate amidohydrolase, EC 3.5.1.3, 3.5.1.111
   H2O + 2-Oxoglutaramate ⇌ Ammonia + 2-Oxoglutarate  (system)
   Genes: XP_001657673.2 or XP_001657671.1 or XP_001657674.2
   Rhea 32966; KEGG R00269
   Note: Included by getKEGGModelForOrganism (using HMMs)

3. L-glutamate:NAD+ oxidoreductase (transaminating), EC 1.4.1.14
   NAD+ + 2 L-Glutamate ⇌ NADH + 2-Oxoglutarate + L-Glutamine + H+  (system)
   Genes: XP_021697111.1 or XP_021697112.1
   Rhea 13756; KEGG R00093
   Note: Included by getKEGGModelForOrganism (using HMMs)

4. L-glutamate:NADP+ oxidoreductase (transaminating), EC 1.4.1.13
   NADP+ + 2 L-Glutamate ⇌ NADPH + 2-Oxoglutarate + L-Glutamine + H+  (system)
   Genes: XP_021697111.1
   Rhea 15504; KEGG R00114
   Note: Included by getKEGGModelForOrganism (using HMMs)

5. L-glutamate:NAD+ oxidoreductase (deaminating), EC 1.4.1.2, 1.4.1.3, 1.4.1.14
   H2O + NAD+ + L-Glutamate ⇌ NADH + Ammonia + 2-Oxoglutarate + H+  (system)
   Genes: XP_001660861.1 or XP_021712992.1 or XP_001660862.1 or XP_021712991.1 or XP_001657200.2 or XP_021694332.1
   Rhea 15136; KEGG R00243
   Note: Included by getKEGGModelForOrganism (using HMMs)

6. L-glutamate:NADP+ oxidoreductase (deaminating), EC 1.4.1.3, 1.4.1.4, 1.4.1.13
   H2O + NADP+ + L-Glutamate ⇌ NADPH + Ammonia + 2-Oxoglutarate + H+  (system)
   Genes: XP_001660861.1 or XP_021712992.1 or XP_001660862.1 or XP_021712991.1 or XP_001657200.2 or XP_021694332.1 or XP_021697111.1
   Rhea 11615; KEGG R00248
   Note: Included by getKEGGModelForOrganism (using HMMs)

7. L-Alanine:2-oxoglutarate aminotransferase, EC 2.6.1.2
   2-Oxoglutarate + L-Alanine ⇌ Pyruvate + L-Glutamate  (system)
   Genes: XP_001660470.2 or XP_001660472.2
   Rhea 19456; KEGG R00258
   Note: Included by getKEGGModelForOrganism (using HMMs)

8. L-Alanine:glyoxylate aminotransferase, EC 2.6.1.44
   L-Alanine + Glyoxylate ⇌ Pyruvate + Glycine  (system)
   Genes: XP_021706597.1 or XP_001660875.1 or XP_001656924.2 or XP_021705374.1
   Rhea 24251; KEGG R00369
   Note: Included by getKEGGModelForOrganism (using HMMs)

9. L-Glutamate:ammonia ligase (ADP-forming), EC 6.3.1.2
   ATP + Ammonia + L-Glutamate ⇌ ADP + Orthophosphate + L-Glutamine  (system)
   Genes: XP_001656718.1 or XP_021713022.1 or XP_001656720.1 or XP_021713023.1 or XP_001654185.1 or XP_001654186.1
   Rhea 16172; KEGG R00253
   Note: Included by getKEGGModelForOrganism (using HMMs)

10. L-glutamine amidohydrolase, EC 1.4.1.13, 1.4.1.14, 1.4.7.1, 2.6.1.85
   H2O + L-Glutamine ⇌ Ammonia + L-Glutamate  (system)
   Genes: XP_021698953.1 or XP_001653299.2 or XP_021698607.1 or XP_021698608.1 or XP_021693544.1
   Rhea 15892; KEGG R00256
   Note: Included by getKEGGModelForOrganism (using HMMs)

11. L-glutamate 1-carboxy-lyase (4-aminobutanoate-forming), EC 4.1.1.15
   L-Glutamate ⇌ CO2 + 4-Aminobutanoate  (system)
   Genes: XP_001655801.1
   Rhea 17788; KEGG R00261
   Note: Included by getKEGGModelForOrganism (using HMMs)

12. 4-aminobutanoate:2-oxoglutarate aminotransferase, EC 2.6.1.19
   2-Oxoglutarate + 4-Aminobutanoate ⇌ L-Glutamate + Succinate semialdehyde  (system)
   Genes: XP_021697848.1
   Rhea 23355; KEGG R01648
   Note: Included by getKEGGModelForOrganism (using HMMs)

13. succinate-semialdehyde:NAD+ oxidoreductase, EC 1.2.1.16, 1.2.1.24
   H2O + NAD+ + Succinate semialdehyde ⇌ NADH + Succinate + H+  (system)
   Genes: XP_001649617.2
   Rhea 13220; KEGG R00713
   Note: Included by getKEGGModelForOrganism (using HMMs)

14. succinate-semialdehyde:NADP+ oxidoreductase, EC 1.2.1.16, 1.2.1.79
   H2O + NADP+ + Succinate semialdehyde ⇌ NADPH + Succinate + H+  (system)
   Genes: XP_001649617.2
   Rhea 13216; KEGG R00714
   Note: Included by getKEGGModelForOrganism (using HMMs)

15. L-Aspartate:2-oxoglutarate aminotransferase, EC 2.6.1.1
   2-Oxoglutarate + L-Aspartate ⇌ L-Glutamate + Oxaloacetate  (system)
   Genes: XP_001655159.1 or XP_001662725.1
   Rhea 21827; KEGG R00355
   Note: Included by getKEGGModelForOrganism (using HMMs)

16. 2-oxosuccinamate amidohydrolase, EC 3.5.1.3
   H2O + 2-Oxosuccinamate ⇌ Ammonia + Oxaloacetate  (system)
   Genes: XP_001657673.2 or XP_001657671.1 or XP_001657674.2
   Rhea 59415; KEGG R00348
   Note: Included by getKEGGModelForOrganism (using HMMs)

17. D-Aspartate:oxygen oxidoreductase (deaminating), EC 1.4.3.1, 1.4.3.15
   H2O + Oxygen + D-Aspartate ⇌ Ammonia + Hydrogen peroxide + Oxaloacetate  (system)
   Genes: XP_001662804.1 or XP_021707205.1 or XP_021707206.1 or XP_001658885.2
   Rhea 12515; KEGG R00359
   Note: Included by getKEGGModelForOrganism (using HMMs)

18. L-aspartate:L-glutamine amido-ligase (AMP-forming), EC 6.3.5.4
   H2O + ATP + L-Aspartate + L-Glutamine ⇌ Diphosphate + AMP + L-Glutamate + L-Asparagine  (system)
   Genes: XP_001647586.2
   Rhea 12231; KEGG R00578
   Note: Included by getKEGGModelForOrganism (using HMMs)

19. L-asparagine amidohydrolase, EC 3.5.1.1, 3.5.1.38, 3.5.5.4
   H2O + L-Asparagine ⇌ Ammonia + L-Aspartate  (system)
   Genes: XP_001662477.2 or XP_021694110.1 or XP_001655052.2 or XP_001655051.2 or XP_001653128.1 or XP_021708628.1
   Rhea 21019; KEGG R00485
   Note: Included by getKEGGModelForOrganism (using HMMs)

20. L-Citrulline:L-aspartate ligase (AMP-forming), EC 6.3.4.5
   ATP + L-Aspartate + L-Citrulline ⇌ Diphosphate + AMP + N-(L-Arginino)succinate  (system)
   Genes: XP_001649600.2
   Rhea 10935; KEGG R01954
   Note: Included by getKEGGModelForOrganism (using HMMs)

21. 2-(Nomega-L-arginino)succinate arginine-lyase (fumarate-forming), EC 4.3.2.1
   N-(L-Arginino)succinate ⇌ L-Arginine + Fumarate  (system)
   Genes: XP_001656695.1
   Rhea 24023; KEGG R01086
   Note: Included by getKEGGModelForOrganism (using HMMs)

22. (S)-1-pyrroline-5-carboxylate:NAD+ oxidoreductase, EC 1.2.1.88
   2 H2O + NAD+ + (S)-1-Pyrroline-5-carboxylate ⇌ NADH + L-Glutamate + H+  (system)
   Genes: XP_001650875.1
   Rhea 16420; KEGG R00707
   Note: Included by getKEGGModelForOrganism (using HMMs)

23. (S)-1-pyrroline-5-carboxylate:NADP+ oxidoreductase, EC 1.2.1.88
   2 H2O + NADP+ + (S)-1-Pyrroline-5-carboxylate ⇌ NADPH + L-Glutamate + H+  (system)
   Genes: XP_001650875.1
   Rhea 24885; KEGG R00708
   Note: Included by getKEGGModelForOrganism (using HMMs)

24. L-glutamine:D-fructose-6-phosphate isomerase (deaminating);, EC 2.6.1.16
   L-Glutamine + D-Fructose 6-phosphate ⇌ L-Glutamate + D-Glucosamine 6-phosphate  (system)
   Genes: XP_001660161.1
   Rhea 13240; KEGG R00768
   Note: Included by getKEGGModelForOrganism (using HMMs)

Subsystem: Alanine, aspartate and glutamate metabolism